One subsystem of blankName (saracardoso/Metabolic_Models), a genome-scale metabolic model of Homo sapiens: 40 reactions and 39 genes.

reaction | equation | compartment | EC | gene rule | PMID
MAR03877 | H2O + SAH → adenosine + homocysteine | cytosol | 3.3.1.1 | AHCY or AHCYL2 or AHCYL1 | 8093102
MAR03879 | homocysteine + serine → H2O + L-cystathionine | cytosol | 4.2.1.22 | CBS | 681363
MAR03881 | H2O + L-cystathionine → 2-oxobutyrate + cysteine + H+ + NH3 | cytosol | 4.4.1.1 | CTH | 10212249, 629532
MAR03912 | AKG + cysteine ⇌ glutamate + mercaptopyruvate | cytosol | 2.6.1.1, 2.6.1.3 | GOT1 or GOT2 | 7426616, 7719646
MAR05391 | 4-methylthio-2-oxobutanoic acid + glutamate → AKG + methionine | cytosol | 2.6.1.5 | TAT | - Closed in the default model.
MAR08066 | 3-sulfopyruvate + glutamate ⇌ AKG + L-cysteate | cytosol | 2.6.1.1, 2.6.1.3 | GOT1 or GOT2 | -
MAR03875 | ATP + H2O + methionine → Pi + PPi + SAM | cytosol | 2.5.1.6 | MAT2B or MAT1A or MAT2A | 7213623 Closed in the default model.
MAR05390 | H2O + methionine + O2 → 4-methylthio-2-oxobutanoic acid + H+ + H2O2 + NH3 | cytosol | 1.4.3.2 | IL4I1 | - Closed in the default model.
Methionine Transaminase | methionine + pyruvate → alanine + 4-Methyl-Thio-Oxo-Butyrate | cytosol | 3.1.1.3 | - | 1770796, 3689352, 7848263, 619045 Closed in the default model.
Methionine Decarboxylase | H+ + 4-Methyl-Thio-Oxo-Butyrate → CO2 + 3-Methyl-Thio-Propionate | cytosol | 3.1.1.3 | - | 100496, 619045 Closed in the default model.
MAR03928 | H+ + mercaptopyruvate + sulfite → H2S2O3 + pyruvate | cytosol | 2.8.1.2 | MPST or TST | 1953758, 851908 Closed in the default model.
L-Cysteine L-Homocysteine-Lyase (Deaminating) | cysteine + H2O ⇌ H+ + H2S + NH4+ + pyruvate | cytosol | 4.4.1.1 | CTH | 10212249, 629532
MAR04323 | H+ + H2S + serine → cysteine + H2O | cytosol | 4.2.1.22 | CBS | 681363 Closed in the default model.
MAR03996 | cystine + H+ + NADH ⇌ 2 cysteine + NAD+ | cytosol | 1.8.1.6 | - | -
MAR04302 | cysteine + H2O → 2 H+ + H2S + NH3 + pyruvate | cytosol | 4.4.1.1, 4.4.1.8 | CTH | 10212249, 629532
MAR08685 | 3-mercaptolactate + cysteine + NAD+ → 3-mercaptolactate-cysteine-disulfide + H+ + NADH | cytosol | - | - | - Closed in the default model.
Formation of Sulfocysteine | cysteine + H+ + sulfite → S-Sulfo-L-Cysteine | cytosol | - | - | 2621485 Closed in the default model.
MAR06515 | mercaptopyruvate + sulfite → pyruvate + thiosulfate | cytosol | 2.8.1.2 | MPST or TST | -
MAR06518 | hydrogen-cyanide + mercaptopyruvate → H+ + pyruvate + thiocyanate | cytosol | 2.8.1.2 | MPST or TST | -
MAR03917 | 5-methyl-THF + homocysteine → H+ + methionine + THF | cytosol | 2.1.1.13 | MTR | 7961628, 9013615 Closed in the default model.
MAR03920 | H2O + homocysteine-thiolactone ⇌ H+ + homocysteine | cytosol | 3.1.1.2 | PON1 or PON3 or PON2 | 12234471, 11226414
Formation of Homocystine | 2 GSH + L-Homocystine ⇌ GSSG + 2 homocysteine | cytosol | - | - | 6808450, 24302617
MAR03919 | H2O + N-acetylmethionine → acetate + methionine | cytosol | 3.5.1.14 | ABHD14A-ACY1 or ACY1 | 9518469 Closed in the default model.
MAR03995 | cystine + H+ + NADPH → 2 cysteine + NADP+ | cytosol | 1.8.1.9 | ATG9B or TXNRD2 or TXNRD3 or TXNRD1 | 18042542 Closed in the default model.
MAR05381 | PAPS + thioredoxin → 2 H+ + oxidized thioredoxin + PAP + sulfite | cytosol | - | SULT1A3 | -
MAR05385 | methylthioribose-1p → S-methyl-5-thio-D-ribulose-1-phosphate | cytosol | 5.3.1.23 | MRI1 | -
MAR05386 | S-methyl-5-thio-D-ribulose-1-phosphate → 2,3-diketo-5-methylthiopentyl-1-phosphate + H2O | cytosol | 4.2.1.109 | APIP | -
Acireductone Synthase | 2,3-diketo-5-methylthiopentyl-1-phosphate + H2O → 1,2-dihydroxy-5-(methylthio)pent-1-en-3-one + Pi | cytosol | 3.1.3.77 | ENOPH1 | 21749716
Acireductone Dixoygenase 1 | 1,2-dihydroxy-5-(methylthio)pent-1-en-3-one + O2 → 4-methylthio-2-oxobutanoic acid + formate + 2 H+ | cytosol | 1.13.11.54 | ADI1 | 21749716
MAR05418 | CoA + H+ + N-acetylmethionine → acetyl-CoA + methionine | mitochondria | 2.3.1.1 | NAGS | 12594532, 12459178 Closed in the default model.
MAR05419 | CoA + H+ + N-acetyl-L-cysteine ⇌ acetyl-CoA + cysteine | mitochondria | 2.3.1.1 | NAGS | 8898873, 7126172
MAR06519 | 3-mercaptolactate + NAD+ → H+ + mercaptopyruvate + NADH | cytosol | 1.1.1.27 | LDHB or UEVLD or LDHC or LDHAL6A or LDHAL6B | - Closed in the default model.
MAR06520 | hydrogen-cyanide + thiosulfate → H+ + sulfite + thiocyanate | mitochondria | 2.8.1.1 | MPST or TST | 1953758, 9070219 Closed in the default model.
MAR04189 | H2O + O2 + sulfite → H2O2 + sulfate | mitochondria | 1.8.3.1 | SUOX | 12763039, 16475804, 17459792
MAR08062 | dehydroalanine + NADPH + PAPS → L-cysteate + NADP+ + PAP | cytosol | - | SULT1A3 | -
MAR08068 | (S)-3-sulfolactate + NAD+ ⇌ 3-sulfopyruvate + H+ + NADH | cytosol | 1.1.1.37 | MDH1 or MDH1B | -
MAR08069 | (S)-3-sulfolactate + NAD+ ⇌ 3-sulfopyruvate + H+ + NADH | mitochondria | 1.1.1.37 | MDH2 | -
MAR08067 | 3-sulfopyruvate + glutamate ⇌ AKG + L-cysteate | mitochondria | 2.6.1.1, 2.6.1.3 | GOT2 | -
MAR08682 | cystine + 2 GSH → 2 cysteine + GSSG | cytosol | - | - | - Closed in the default model.
Hypotaurine Oxidase, Extracellular | O2 + 2 hypotaurine → 2 taurine | extracellular | - | - | - Closed in the default model.

Subsystem: Cysteine and methionine metabolism